108.0 (lanl/friendlyNets): Fatty Acid Degradation
Organism: Spirosoma linguale
12 reactions and 14 genes.
The model file names no subsystems; reactions are grouped by the subsystem or pathway that their identifiers have in BiGG, VMH, KEGG or MetaCyc, so a group may be only a fragment of its pathway.

1. Octanoyl-CoA:oxygen 2-oxidoreductase (rxn02679_c0), EC 1.3.3.6, 1.3.99.-, 1.3.99.13
   Octanoyl-CoA + FAD + H+ ⇌ (2E)-Octenoyl-CoA + FADH2  (cytosol)
   Genes: ADB37127.1 or ADB38935.1 or ADB37442.1 or ADB39534.1 or ADB41606.1

2. (S)-3-Hydroxybutanoyl-CoA:NAD+ oxidoreductase (rxn01451_c0), EC 1.1.1.211, 1.1.1.35
   NAD + (S)-3-Hydroxybutyryl-CoA ⇌ NADH + H+ + Acetoacetyl-CoA  (cytosol)
   Genes: ADB40405.1 or ADB42071.1 or ADB36692.1 or ADB40368.1 or ADB37610.1

3. Acetyl-CoA:acetyl-CoA C-acetyltransferase (rxn00178_c0), EC 2.3.1.9
   2 Acetyl-CoA ⇌ CoA + Acetoacetyl-CoA  (cytosol)
   Genes: ADB37581.1 or ADB42072.1 or ADB38685.1 or ADB37581.1 or ADB42072.1

4. Lauroyl-CoA:(acceptor) 2,3-oxidoreductase (rxn02720_c0), EC 1.3.3.6, 1.3.99.-, 1.3.99.13
   Lauroyl-CoA + FAD + H+ ⇌ (2E)-Dodecenoyl-CoA + FADH2  (cytosol)
   Genes: ADB37127.1 or ADB38935.1 or ADB37442.1 or ADB39534.1 or ADB41606.1

5. Decanoyl-CoA:(acceptor) 2,3-oxidoreductase (rxn03253_c0), EC 1.3.3.6, 1.3.99.-, 1.3.99.13
   Decanoyl-CoA + FAD + H+ ⇌ FADH2 + (2E)-Decenoyl-CoA  (cytosol)
   Genes: ADB37127.1 or ADB38935.1 or ADB37442.1 or ADB39534.1 or ADB41606.1

6. Glutaryl-CoA:(acceptor) 2,3-oxidoreductase (decarboxylating) (rxn01802_c0), EC 1.3.99.7
   Glutaryl-CoA + FAD + H+ → Crotonyl-CoA + CO2 + FADH2  (cytosol)
   Genes: ADB37127.1 or ADB38935.1 or ADB37442.1 or ADB37077.1

7. Butanoyl-CoA:oxygen 2-oxidoreductase (rxn00872_c0), EC 1.3.3.6, 1.3.8.1, 1.3.99.-
   Crotonyl-CoA + FADH2 → Butyryl-CoA + FAD + H+  (cytosol)
   Genes: ADB37127.1 or ADB38935.1 or ADB37442.1 or ADB39534.1 or ADB41606.1

8. (S)-3-Hydroxybutanoyl-CoA hydro-lyase (rxn02167_c0), EC 4.2.1.-, 4.2.1.17, 4.2.1.55
   (S)-3-Hydroxybutyryl-CoA ⇌ H2O + Crotonyl-CoA  (cytosol)
   Genes: ADB36692.1 or ADB40368.1 or ADB37610.1

9. Tetradecanoyl-CoA:(acceptor) 2,3-oxidoreductase (rxn02803_c0), EC 1.3.3.6, 1.3.99.-, 1.3.99.13
   FAD + H+ + Myristoyl-CoA ⇌ (2E)-Tetradecenoyl-CoA + FADH2  (cytosol)
   Genes: ADB37127.1 or ADB38935.1 or ADB37442.1

10. (S)-3-Hydroxybutanoyl-CoA 3-epimerase (rxn02345_c0), EC 5.1.2.3
   (S)-3-Hydroxybutyryl-CoA ⇌ (R)-3-Hydroxybutanoyl-CoA  (cytosol)
   Genes: ADB42071.1

11. Palmitoyl-CoA:oxygen 2-oxidoreductase (rxn00946_c0), EC 1.3.3.6, 1.3.8.9, 1.3.99.-
   FAD + H+ + Palmitoyl-CoA ⇌ FADH2 + (2E)-Hexadecenoyl-CoA  (cytosol)
   Genes: ADB37127.1 or ADB38935.1 or ADB37442.1 or ADB39534.1 or ADB41606.1

12. Hexanoyl-CoA:(acceptor) 2,3-oxidoreductase (rxn03251_c0), EC 1.3.3.6, 1.3.8.1, 1.3.99.-
   FAD + H+ + Hexanoyl-CoA ⇌ (2E)-Hexenoyl-CoA + FADH2  (cytosol)
   Genes: ADB37127.1 or ADB38935.1 or ADB37442.1 or ADB39534.1 or ADB41606.1